# Pyruvate metabolism - Sinorhizobium meliloti Rm41
KEGG pathway smi00620
Organism: Sinorhizobium meliloti Rm41 (Prokaryotes > Bacteria > Alphaproteobacteria > Sinorhizobium)
Derived from the reference map by orthology, which does not show that the pathway is active here.
Class: Metabolism > Carbohydrate metabolism

## Pyruvate oxidation, pyruvate => acetyl-CoA (module M00307, complete in this genome)
1. Pyruvate + Thiamin diphosphate => 2-(alpha-Hydroxyethyl)thiamine diphosphate. Pyruvate + Thiamin diphosphate <=> 2-(alpha-Hydroxyethyl)thiamine diphosphate + CO2 (R00014, EC 1.2.4.1). Catalysed by pyruvate dehydrogenase E1 component subunit alpha: pdhA (BN406_01178); pyruvate dehydrogenase E1 component subunit beta: pdhB (BN406_01179).
2. 2-(alpha-Hydroxyethyl)thiamine diphosphate + Enzyme N6-(lipoyl)lysine <=> [Dihydrolipoyllysine-residue acetyltransferase] S-acetyldihydrolipoyllysine + Thiamin diphosphate (R03270, EC 1.2.4.1). Catalysed by pyruvate dehydrogenase E1 component subunit alpha: pdhA; pyruvate dehydrogenase E1 component subunit beta: pdhB.
3. [Dihydrolipoyllysine-residue acetyltransferase] S-acetyldihydrolipoyllysine <=> Acetyl-CoA + Enzyme N6-(dihydrolipoyl)lysine. Acetyl-CoA + Enzyme N6-(dihydrolipoyl)lysine <=> CoA + [Dihydrolipoyllysine-residue acetyltransferase] S-acetyldihydrolipoyllysine (R02569, EC 2.3.1.12). Catalysed by pyruvate dehydrogenase E2 component (dihydrolipoyllysine-residue acetyltransferase): pdhC (BN406_01180), pdhC (BN406_06653), acoC1 (BN406_06766), acoC3 (BN406_06774).
  Alternative to steps 1-3: Pyruvate => Acetyl-CoA. Pyruvate + CoA + NAD+ <=> Acetyl-CoA + CO2 + NADH + H+ (R00209, EC 1.2.1.104). Catalysed by pyruvate dehydrogenase E1 component subunit alpha: pdhA; pyruvate dehydrogenase E1 component subunit beta: pdhB; dihydrolipoyl dehydrogenase: lpdA (BN406_01183), lpdV (BN406_02792), LPD2 (BN406_02904), lpdA (BN406_06654); pyruvate dehydrogenase E2 component (dihydrolipoyllysine-residue acetyltransferase): pdhC, acoC1, acoC3.
4. Enzyme N6-(dihydrolipoyl)lysine <=> Enzyme N6-(lipoyl)lysine. Enzyme N6-(dihydrolipoyl)lysine + NAD+ <=> Enzyme N6-(lipoyl)lysine + NADH + H+ (R07618, EC 1.8.1.4). Catalysed by dihydrolipoyl dehydrogenase: lpdA, lpdV, LPD2.

## Phosphate acetyltransferase-acetate kinase pathway, acetyl-CoA => acetate (module M00579, complete in this genome)
1. Acetyl-CoA <=> Acetyl phosphate. Acetyl-CoA + Orthophosphate <=> CoA + Acetyl phosphate (R00230, EC 2.3.1.8). Catalysed by phosphate acetyltransferase: pta1 (BN406_04093), pta3 (BN406_04904), pta (BN406_05692), BN406_06802.
2. Acetyl phosphate <=> Acetate. ATP + Acetate <=> ADP + Acetyl phosphate (R00315, EC 2.7.2.1). Catalysed by acetate kinase: ackA (BN406_04094), ackA (BN406_05808).

## CAM (Crassulacean acid metabolism), light (module M00169, complete in this genome)
1. (S)-Malate <=> Pyruvate + CO2. (S)-Malate + NADP+ <=> Pyruvate + CO2 + NADPH + H+ (R00216, EC 1.1.1.40). Catalysed by malate dehydrogenase (oxaloacetate-decarboxylating)(NADP+): tme (BN406_00027), dme (BN406_01570).
2. Pyruvate <=> Phosphoenolpyruvate. ATP + Pyruvate + Orthophosphate <=> AMP + Phosphoenolpyruvate + Diphosphate (R00206, EC 2.7.9.1). Catalysed by pyruvate, orthophosphate dikinase: ppdK (BN406_00588).

## Further reactions
  Oxaloacetate <=> (S)-Malate. (S)-Malate + NAD+ <=> Oxaloacetate + NADH + H+ (R00342, EC 1.1.1.37). Catalysed by malate dehydrogenase: mdh (BN406_02912).
  Phosphoenolpyruvate => Pyruvate. ATP + Pyruvate <=> ADP + Phosphoenolpyruvate (R00200, EC 2.7.1.40). Catalysed by pyruvate kinase: pykA (BN406_02647).
  Acetyl phosphate => Acetate. Acetyl phosphate + H2O <=> Acetate + Orthophosphate (R00317, EC 3.6.1.7). Catalysed by acylphosphatase: BN406_05204.
  Acetate <=> Acetyl adenylate. ATP + Acetate <=> Diphosphate + Acetyl adenylate (R00316, EC 6.2.1.1). Catalysed by acetyl-CoA synthetase: acsA3 (BN406_02489), acsA2 (BN406_03122).
  Acetyl adenylate <=> Acetyl-CoA. Acetyl adenylate + CoA <=> AMP + Acetyl-CoA (R00236, EC 6.2.1.1). Catalysed by acetyl-CoA synthetase: acsA3, acsA2.
  Acetyl-CoA => Acetoacetyl-CoA. 2 Acetyl-CoA <=> CoA + Acetoacetyl-CoA (R00238, EC 2.3.1.9). Catalysed by acetyl-CoA C-acetyltransferase: fadA (BN406_00166), vraB (BN406_00541), BN406_01442, phbA (BN406_03063), thlA (BN406_04528).
  Acetyl-CoA => (S)-Malate. (S)-Malate + CoA <=> Acetyl-CoA + H2O + Glyoxylate (R00472, EC 2.3.3.9). Catalysed by malate synthase: glcB (BN406_03196).
  Pyruvate => Oxaloacetate. ATP + Pyruvate + HCO3- <=> ADP + Orthophosphate + Oxaloacetate (R00344, EC 6.4.1.1). Catalysed by pyruvate carboxylase: pyc (BN406_03077).
  Pyruvate => Acetate. Pyruvate + Ubiquinone + H2O <=> Acetate + Ubiquinol + CO2 (R03145, EC 1.2.5.1). Catalysed by pyruvate dehydrogenase (quinone): BN406_06561.
  Acetyl-CoA => Malonyl-CoA. ATP + Acetyl-CoA + HCO3- <=> ADP + Orthophosphate + Malonyl-CoA (R00742, EC 6.4.1.2). Catalysed by acetyl-CoA carboxylase, biotin carboxylase subunit: accC (BN406_01052); acetyl-CoA carboxylase carboxyl transferase subunit alpha: accA (BN406_02540); acetyl-CoA carboxylase carboxyl transferase subunit beta: accD (BN406_03165); acetyl-CoA carboxylase biotin carboxyl carrier protein: accB (BN406_01053); acetyl-CoA/propionyl-CoA/long-chain acyl-CoA carboxylase, biotin carboxylase, biotin carboxyl carrier protein: bccA (BN406_06793).
  Acetyl-CoA <=> Acetate. Acetyl-CoA + Propanoate <=> Acetate + Propanoyl-CoA (R00928, EC 2.8.3.1). Catalysed by propionate CoA-transferase: BN406_03100, BN406_04505.
  Acetyl-CoA => alpha-Isopropylmalate. alpha-Isopropylmalate + CoA <=> Acetyl-CoA + 3-Methyl-2-oxobutanoic acid + H2O (R01213, EC 2.3.3.13). Catalysed by 2-isopropylmalate synthase: BN406_00852, leuA (BN406_02230).
  (R)-Lactate => Pyruvate. (R)-Lactate + 2 Ferricytochrome c <=> Pyruvate + 2 Ferrocytochrome c + 2 H+ (R00197, EC 1.1.2.4). Catalysed by D-lactate dehydrogenase (cytochrome): LDHD (BN406_01960).
  Oxaloacetate <=> Phosphoenolpyruvate. ATP + Oxaloacetate <=> ADP + Phosphoenolpyruvate + CO2 (R00341, EC 4.1.1.49). Catalysed by phosphoenolpyruvate carboxykinase (ATP): pckA (BN406_03179).
  Phosphoenolpyruvate => Pyruvate. Nucleoside triphosphate + Pyruvate <=> NDP + Phosphoenolpyruvate (R02320, EC 2.7.1.40). Catalysed by pyruvate kinase: pykA.
  (S)-Malate <=> Fumarate. (S)-Malate <=> Fumarate + H2O (R01082, EC 4.2.1.2). Catalysed by fumarate hydratase, class II: fumC (BN406_01593).
  (S)-Lactate => Pyruvate. (S)-Lactate + 2 Ferricytochrome c <=> Pyruvate + 2 Ferrocytochrome c + 2 H+ (R00196, EC 1.1.2.3). Catalysed by L-lactate dehydrogenase (cytochrome): lldD2 (BN406_00100), lldD (BN406_05529).
  Ethanol <=> Acetaldehyde. Ethanol + NADP+ <=> Acetaldehyde + NADPH + H+ (R00746, EC 1.1.1.2). Catalysed by alcohol dehydrogenase (NADP+): adhC2 (BN406_02549).
  Acetaldehyde <=> Acetate. Acetaldehyde + NAD+ + H2O <=> Acetate + NADH + H+ (R00710, EC 1.2.1.3). Catalysed by aldehyde dehydrogenase (NAD+): BN406_02352, BN406_03510, BN406_03712, aldA (BN406_04757), BN406_05853.
  Acetaldehyde <=> Acetate. Acetaldehyde + NADP+ + H2O <=> Acetate + NADPH + H+ (R00711, EC 1.2.1.-). Catalysed by aldehyde dehydrogenase: acoD (BN406_02201).
  Ethanol <=> Acetaldehyde. Ethanol + NAD+ <=> Acetaldehyde + NADH + H+ (R00754, EC 1.1.1.1). Catalysed by alcohol dehydrogenase: BN406_00627; S-(hydroxymethyl)glutathione dehydrogenase / alcohol dehydrogenase: adhI (BN406_01125), adhI (BN406_06487); alcohol dehydrogenase, propanol-preferring: BN406_00627, adhA1 (BN406_04098), adhA3 (BN406_04429).
  (R)-S-Lactoylglutathione => (R)-Lactate. (R)-S-Lactoylglutathione + H2O <=> Glutathione + (R)-Lactate (R01736, EC 3.1.2.6). Catalysed by hydroxyacylglutathione hydrolase: ycbL (BN406_02182), gloB (BN406_02522).
  (R)-Lactaldehyde <=> Methylglyoxal. (R)-Lactaldehyde + NAD+ <=> Methylglyoxal + NADH + H+ (R02527, EC 1.1.1.79). Catalysed by glyoxylate/hydroxypyruvate reductase: BN406_03285, BN406_04755.
  (R)-S-Lactoylglutathione <=> Methylglyoxal. (R)-S-Lactoylglutathione <=> Glutathione + Methylglyoxal (R02530, EC 4.4.1.5). Catalysed by lactoylglutathione lyase: gloA (BN406_01460), BN406_06741.

## Other genes on the map
  lldD (BN406_03638): L-lactate dehydrogenase [cytochrome] [K29125; EC 1.1.5.15]

## Compounds on the reference map, across all species
Pyruvate; Acetyl-CoA; Acetate; Oxaloacetate; Succinate; Formate; Thiamin diphosphate; Phosphoenolpyruvate; Malonyl-CoA; Acetaldehyde; Fumarate; (S)-Malate; (S)-Lactate; Acetyl phosphate; (R)-Lactate; Acetoacetyl-CoA; (S)-Lactaldehyde; Ethanol; Methylglyoxal; (R)-Lactaldehyde; (R)-2-Hydroxybutane-1,2,4-tricarboxylate; (R)-2-Ethylmalate; alpha-Isopropylmalate; Acetylenedicarboxylate; (R)-S-Lactoylglutathione; 2-Hydroxyethylenedicarboxylate; 2-(alpha-Hydroxyethyl)thiamine diphosphate; Acetyl adenylate; 2-Propylmalate; Enzyme N6-(lipoyl)lysine; Enzyme N6-(dihydrolipoyl)lysine; [Dihydrolipoyllysine-residue acetyltransferase] S-acetyldihydrolipoyllysine

## Modules complete in this genome
  Phosphate acetyltransferase-acetate kinase pathway, acetyl-CoA => acetate (M00579)
  Pyruvate oxidation, pyruvate => acetyl-CoA (M00307)
  CAM (Crassulacean acid metabolism), light (M00169)

## Related pathways
  Glycolysis / Gluconeogenesis; Citrate cycle (TCA cycle); Fatty acid biosynthesis; Alanine, aspartate and glutamate metabolism; Glycine, serine and threonine metabolism; Valine, leucine and isoleucine biosynthesis; Lysine biosynthesis; Glyoxylate and dicarboxylate metabolism; Propanoate metabolism; Butanoate metabolism; Nicotinate and nicotinamide metabolism
